Arginine and proline metabolism in an organism or community that the file does not name
Subsystem of P3_B12 (Mvgnu/glyclact), a genome-scale metabolic model of an organism or community that the file does not name. It holds 21 reactions and 14 genes.
The model file names no subsystems; reactions are grouped by the subsystem or pathway that their identifiers have in BiGG, VMH, KEGG or MetaCyc, so a group may be only a fragment of its pathway.

1. Acetylglutamate kinase, EC 2.7.2.8
   N-Acetyl-L-glutamate + ATP -> N-Acetyl-L-glutamyl 5-phosphate + ADP  (cytosol)
   Genes: FGFGBCHD_01536

2. N-acetyl-g-glutamyl-phosphate reductase, EC 1.2.1.38
   N-Acetyl-L-glutamate 5-semialdehyde + NADP+ + Phosphate <-> N-Acetyl-L-glutamyl 5-phosphate + H+ + NADPH  (cytosol)
   Genes: FGFGBCHD_01539

3. Acetylornithine deacetylase, EC 3.5.1.14, 3.5.1.16
   N2-Acetyl-L-ornithine + H2O -> Acetate + Ornithine  (cytosol)
   Genes: FGFGBCHD_00763

4. Ornithine carbamoyltransferase, EC 2.1.3.3
   Carbamoyl phosphate + Ornithine <-> L-Citrulline + H+ + Phosphate  (cytosol)
   Genes: FGFGBCHD_00957

5. Argininosuccinate synthase, EC 6.3.4.5
   L-Aspartate + ATP + L-Citrulline -> AMP + N(omega)-(L-Arginino)succinate + H+ + Diphosphate  (cytosol)
   Genes: FGFGBCHD_00111

6. Argininosuccinate lyase, EC 4.3.2.1
   N(omega)-(L-Arginino)succinate <-> L-Arginine + Fumarate  (cytosol)
   Genes: FGFGBCHD_00112

7. Acetylornithine transaminase, EC 2.6.1.11
   N2-Acetyl-L-ornithine + 2-Oxoglutarate <-> N-Acetyl-L-glutamate 5-semialdehyde + L-Glutamate  (cytosol)
   Genes: FGFGBCHD_01537

8. Glutamate 5-kinase, EC 2.7.2.11
   ATP + L-Glutamate -> ADP + L-Glutamate 5-phosphate  (cytosol)
   Genes: FGFGBCHD_02339

9. Glutamate-5-semialdehyde dehydrogenase, EC 1.2.1.41
   L-Glutamate 5-phosphate + H+ + NADPH -> L-Glutamate 5-semialdehyde + NADP+ + Phosphate  (cytosol)
   Genes: FGFGBCHD_02340

10. L-glutamate 5-semialdehyde dehydratase (spontaneous)
   L-Glutamate 5-semialdehyde -> 1-Pyrroline-5-carboxylate + H2O + H+  (cytosol)
   Genes: none (spontaneous)

11. Pyrroline-5-carboxylate reductase, EC 1.5.1.2
   1-Pyrroline-5-carboxylate + 2 H+ + NADPH -> NADP+ + L-Proline  (cytosol)
   Genes: FGFGBCHD_02302

12. Adenosylmethionine decarboxylase, EC 4.1.1.50
   S-Adenosyl-L-methionine + H+ -> S-Adenosylmethioninamine + CO2  (cytosol)

13. Spermidine synthase, EC 2.5.1.16
   S-Adenosylmethioninamine + Putrescine -> 5-Methylthioadenosine + H+ + Spermidine  (cytosol)

14. Methylthioadenosine nucleosidase, EC 3.2.2.16, 3.2.2.9
   5-Methylthioadenosine + H2O -> 5-Methylthio-D-ribose + Adenine  (cytosol)
   Genes: FGFGBCHD_02298

15. 5-methylthioribose kinase, EC 2.7.1.100
   5-Methylthio-D-ribose + ATP -> 5-Methylthio-5-deoxy-D-ribose 1-phosphate + ADP + H+  (cytosol)

16. 5-methylthioribose-1-phosphate isomerase, EC 5.3.1.23
   5-Methylthio-5-deoxy-D-ribose 1-phosphate <-> 5-Methylthio-5-deoxy-D-ribulose 1-phosphate  (cytosol)

17. 5-Methylthio-5-deoxy-D-ribulose 1-phosphate dehydratase, EC 4.2.1.109
   5-Methylthio-5-deoxy-D-ribulose 1-phosphate -> 2,3-diketo-5-methylthio-1-phosphopentane + H2O  (cytosol)

18. Carbamoyl-phosphate synthase (glutamine-hydrolysing), EC 6.3.5.5
   2 ATP + L-Glutamine + H2O + Bicarbonate -> 2 ADP + Carbamoyl phosphate + L-Glutamate + 2 H+ + Phosphate  (cytosol)
   Genes: FGFGBCHD_01144 and FGFGBCHD_02348

19. L hydroxyproline reductase  NADP, EC 1.5.1.12, 1.5.1.2
   L 1 Pyrroline 3 hydroxy 5 carboxylate + 2 H+ + NADPH <-> Trans 4 Hydroxy L proline + NADP+  (cytosol)

20. PY5CDHE
   L 1 Pyrroline 3 hydroxy 5 carboxylate + 2 H2O + NADP+ -> L erythro 4 Hydroxyglutamate + H+ + NADPH  (cytosol)

21. L erythro 4 Hydroxyglutamate2 oxoglutarate aminotransferase, EC 2.6.1.23
   2-Oxoglutarate + L erythro 4 Hydroxyglutamate -> 4 Hydroxy 2 oxoglutarate + L-Glutamate  (cytosol)
   Genes: FGFGBCHD_01351

Genes: FGFGBCHD_01536, FGFGBCHD_00763, FGFGBCHD_01537, FGFGBCHD_01539, FGFGBCHD_00112, FGFGBCHD_00111, FGFGBCHD_01144, FGFGBCHD_02348, FGFGBCHD_01351, FGFGBCHD_02340, FGFGBCHD_02339, FGFGBCHD_02298, FGFGBCHD_00957, FGFGBCHD_02302